Cardiolipin Biosynthesis CL(22:5(4Z,7Z,10Z,13Z,16Z)/18:2(9Z,12Z)/20:4(5Z,8Z,11Z,14Z)/22:6(4Z,7Z,10Z,13Z,16Z,19Z)) (SMP0243365)

Organism: Homo sapiens
Category: Metabolite Pathway / Metabolic

Description:
Cardiolipin (CL) is an important component of the inner mitochondrial membrane where it constitutes about 20% of the total lipid composition. It is essential for the optimal function of numerous enzymes that are involved in mitochondrial energy metabolism (Wikipedia). Cardiolipin biosynthesis occurs mainly in the mitochondria, but there also exists an alternative synthesis route for CDP-diacylglycerol that takes place in the endoplasmic reticulum. This second route may supplement this pathway. All membrane-localized enzymes are coloured dark green in the image. First, dihydroxyacetone phosphate (or glycerone phosphate) from glycolysis is used by the cytosolic enzyme glycerol-3-phosphate dehydrogenase [NAD(+)] to synthesize sn-glycerol 3-phosphate. Second, the mitochondrial outer membrane enzyme glycerol-3-phosphate acyltransferase esterifies an acyl-group to the sn-1 position of sn-glycerol 3-phosphate to form 1-acyl-sn-glycerol 3-phosphate (lysophosphatidic acid or LPA). Third, the enzyme 1-acyl-sn-glycerol-3-phosphate acyltransferase converts LPA into phosphatidic acid (PA or 1,2-diacyl-sn-glycerol 3-phosphate) by esterifying an acyl-group to the sn-2 position of the glycerol backbone. PA is then transferred to the inner mitochondrial membrane to continue cardiolipin synthesis. Fourth, magnesium-dependent phosphatidate cytidylyltransferase catalyzes the conversion of PA into CDP-diacylglycerol. Fifth, CDP-diacylglycerol--glycerol-3-phosphate 3-phosphatidyltransferase synthesizes phosphatidylglycerophosphate (PGP). Sixth, phosphatidylglycerophosphatase and protein-tyrosine phosphatase dephosphorylates PGP to form phosphatidylglycerol (PG). Last, cardiolipin synthase catalyzes the synthesis of cardiolipin by transferring a phosphatidyl group from a second CDP-diacylglycerol to PG. It requires a divalent metal cation cofactor.

Reactions among these elements:
1. Dihydroxyacetone phosphate + NADH => Glycerol 3-phosphate + NAD; enzyme: Glycerol-3-phosphate dehydrogenase [NAD(+)], cytoplasmic (GPD1)
2. Osbondoyl-CoA + Glycerol 3-phosphate => Coenzyme A + LysoPA(22:5(4Z,7Z,10Z,13Z,16Z)/0:0); enzyme: Glycerol-3-phosphate acyltransferase (GPAM)
3. LysoPA(22:5(4Z,7Z,10Z,13Z,16Z)/0:0) + Linoleoyl-CoA => PA(22:5(4Z,7Z,10Z,13Z,16Z)/18:2(9Z,12Z)) + Coenzyme A; enzyme: 1-Acyl-sn-glycerol-3-phosphate acyltransferase epsilon (AGPAT5)
4. Cytidine triphosphate + PA(22:5(4Z,7Z,10Z,13Z,16Z)/18:2(9Z,12Z)) => Pyrophosphate + CDP-DG(22:5(4Z,7Z,10Z,13Z,16Z)/18:2(9Z,12Z)); enzyme: Phosphatidate cytidylyltransferase 2 (CDS2)
5. CDP-DG(22:5(4Z,7Z,10Z,13Z,16Z)/18:2(9Z,12Z)) + Glycerol 3-phosphate => PGP(22:5(4Z,7Z,10Z,13Z,16Z)/18:2(9Z,12Z)) + Cytidine monophosphate; enzyme: CDP-diacylglycerol--glycerol-3-phosphate 3-phosphatidyltransferase, mitochondrial (PGS1)

Proteins:
Glycerol-3-phosphate dehydrogenase [NAD(+)], cytoplasmic (GPD1, P21695); 1-Acyl-sn-glycerol-3-phosphate acyltransferase epsilon (AGPAT5, Q9NUQ2); Phosphatidate cytidylyltransferase 2 (CDS2, O95674); CDP-diacylglycerol--glycerol-3-phosphate 3-phosphatidyltransferase, mitochondrial (PGS1, Q32NB8); Phosphatidylglycerophosphatase and protein-tyrosine phosphatase 1 (PTPMT1, Q8WUK0); Cardiolipin synthase (CRLS1, Q9UJA2); Glycerol-3-phosphate acyltransferase

Genes in the diagram:
GPAM

Metabolites:
CDP-DG(20:4(5Z,8Z,11Z,14Z)/22:6(4Z,7Z,10Z,13Z,16Z,19Z)); CDP-DG(22:5(4Z,7Z,10Z,13Z,16Z)/18:2(9Z,12Z)); Coenzyme A; Cytidine monophosphate; Cytidine triphosphate; Dihydroxyacetone phosphate; Glycerol 3-phosphate; Hydrogen Ion; Linoleoyl-CoA; LysoPA(22:5(4Z,7Z,10Z,13Z,16Z)/0:0); NAD; NADH; Osbondoyl-CoA; PA(22:5(4Z,7Z,10Z,13Z,16Z)/18:2(9Z,12Z)); PG(16:0/16:0); PGP(22:5(4Z,7Z,10Z,13Z,16Z)/18:2(9Z,12Z)); Phosphate; Pyrophosphate; Water

References:
PMID 16678169, PMID 21173190, PMID 22409430, PMID 18238778, PMID 16460752, PMID 24549054, PMID 7772607, PMID 14702039, PMID 17974005